One subsystem of 154288.73 (emmamglass/ProbioticsAndWomensHealth), a genome-scale metabolic model of Turicibacter sanguinis: 9 reactions and 14 genes.
The model file names no subsystems; reactions are grouped by the subsystem or pathway that their identifiers have in BiGG, VMH, KEGG or MetaCyc, so a group may be only a fragment of its pathway.
Identifiers like lalw:BTM29_03550 are KEGG genes, often of other species, which seem to stand in for this genome's matching genes.

1. Protein-N(pai)-phosphohistidine:sugar N(pai)-phosphotransferase, EC 2.7.1.69
   beta-D-Mannose + Protein N-pros-phosphohistidine <=> D-mannose-6-phosphate + Protein histidine  (cytosol)
   Genes: lalw:BTM29_03550 or lzh:D1B17_12095

2. D-mannose-6-phosphate aldose-ketose-isomerase, EC 5.3.1.8
   D-mannose-6-phosphate <=> 6-O-phosphonato-beta-D-fructofuranose  (cytosol)
   Genes: tsg:HLK68_02635

3. ATP:D-fructose 6-phosphotransferase, EC 2.7.1.1, 2.7.1.4
   ATP + D-Fructose <=> ADP + H+ + 6-O-phosphonato-beta-D-fructofuranose  (cytosol)
   Genes: tsg:HLK68_09235

4. Protein-N(pai)-phosphohistidine:sugar N(pai)-phosphotransferase, EC 2.7.1.69
   D-Fructose + Protein N-pros-phosphohistidine <=> D-fructose-1-phosphate + Protein histidine  (cytosol)
   Genes: tsg:HLK68_11445 or tsg:HLK68_02150 or bthv:CQJ30_17560

5. D-Fructose 1-phosphate D-glyceraldehyde-3-phosphate-lyase, EC 4.1.2.13
   D-fructose-1-phosphate <=> D-Glyceraldehyde + Glycerone-phosphate  (cytosol)
   Genes: tsg:HLK68_07165

6. Fructose-1-Phosphate Kinase, EC 2.7.1.56
   ATP + D-fructose-1-phosphate <=> ADP + H+ + D-fructose-1,6-bisphosphate  (cytosol)
   Genes: tsg:HLK68_11440 or tsg:HLK68_02835

7. Protein-N(pai)-phosphohistidine:sugar N(pai)-phosphotransferase, EC 2.7.1.69
   D-Mannitol + Protein N-pros-phosphohistidine <=> 1-O-phosphonato-D-mannitol + Protein histidine  (cytosol)
   Genes: dat:HRM2_08670

8. D-Allose-6-Phosphate Aldose-Ketose-Isomerase, EC 5.3.1.-
   D-Allose 6-phosphate <=> Allulose 6-phosphate  (cytosol)
   Genes: tsg:HLK68_02955 or tsg:HLK68_07440

9. Mannose-1-Phosphate Guanylyltransferase, EC 2.7.7.13
   D-Mannose1-phosphate + GTP => PPi + GDP-mannose  (cytosol)
   Genes: ful:C4N20_04100

Genes: lalw:BTM29_03550, lzh:D1B17_12095, tsg:HLK68_02955, tsg:HLK68_07440, tsg:HLK68_07165, tsg:HLK68_11445, tsg:HLK68_02150, bthv:CQJ30_17560, ful:C4N20_04100, tsg:HLK68_11440, tsg:HLK68_02835, dat:HRM2_08670, tsg:HLK68_09235, tsg:HLK68_02635

Subsystem: Fructose and mannose metabolism